Streptomycin biosynthesis in Bacteroides massiliensis (metagenomic species pangenome msp_0040)
Subsystem of Gut microbiome atlas model msp_0040, a genome-scale metabolic model of Bacteroides massiliensis (metagenomic species pangenome msp_0040). It holds 8 reactions.
The model file names no subsystems; reactions are grouped by the subsystem or pathway that their identifiers have in BiGG, VMH, KEGG or MetaCyc, so a group may be only a fragment of its pathway.

1. ATP:D-glucose 6-phosphotransferase, EC 2.7.1.1, 2.7.1.2
   ATP + D-Glucose -> ADP + D-glucose-6-phosphate  (cytosol)

2. 1D-myo-inositol-3-phosphate lyase (isomerizing), EC 5.5.1.4
   D-glucose-6-phosphate <-> Inositol 3-phosphate  (cytosol)

3. 1D-myo-Inositol 3-phosphate phosphahydrolase, EC 3.1.3.25
   H2O + Inositol 3-phosphate -> Phosphate + H+ + L-Inositol  (cytosol)

4. myo-Inositol:NAD+ 2-oxidoreductase, EC 1.1.1.18
   NADH + H+ + 2-Inosose -> NAD + L-Inositol  (cytosol)

5. dTTP:alpha-D-glucose-1-phosphate thymidylyltransferase, EC 2.7.7.24, 2.7.7.33
   Glucose-1-phosphate + TTP <-> PPi + dTDPglucose  (cytosol)

6. dTDPglucose 4,6-hydro-lyase, EC 4.2.1.46
   dTDPglucose -> H2O + dTDP-4-oxo-6-deoxy-D-glucose  (cytosol)

7. dTDP-4-dehydro-6-deoxy-D-glucose 3,5-epimerase, EC 5.1.3.13
   dTDP-4-oxo-6-deoxy-D-glucose <-> dTDP-4-oxo-L-rhamnose  (cytosol)

8. dTDP-6-deoxy-L-mannose:NADP+ 4-oxidoreductase, EC 1.1.1.133
   NADPH + H+ + dTDP-4-oxo-L-rhamnose -> NADP + dTDP-rhamnose  (cytosol)